One subsystem of AGORA2 Staphylococcus pasteuri SP1, a genome-scale metabolic model of Staphylococcus pasteuri SP1, version 2.01: 11 reactions and 12 genes.

- apoprotein + CoA → acyl carrier protein + H+ + adenosine 3,5-bismonophosphate(4-) in the cytosol. acyl-carrier protein synthase (EC 2.7.8.7), encoded by g.208650.CDS.149 or g.208650.CDS.1552.
- 2-Dehydropantoate ⇌ 3-methyl-2-oxobutanoate + formaldehyde in the cytosol. 2 dehydropantoate formaldehyde lyase 3 methyl 2 oxobutanoate forming, encoded by g.208650.CDS.2401.
- 3-methyl-2-oxobutanoate + H2O + 5,10-Methylenetetrahydrofolate → 2-Dehydropantoate + 5,6,7,8-Tetrahydrofolate in the cytosol. 3-methyl-2-oxobutanoate hydroxymethyltransferase (EC 2.1.2.11), encoded by g.208650.CDS.1374 or g.208650.CDS.2401.
- 2-Dehydropantoate + H+ + NADPH ⇌ NADP+ + (R)-Pantoate in the cytosol. 2 dehydropantoate 2 reductase (EC 1.1.1.169), encoded by g.208650.CDS.752 or (g.208650.CDS.1069 or g.208650.CDS.1519) or (g.208650.CDS.1519 or g.208650.CDS.1069).
- beta-alanine + ATP + (R)-Pantoate → AMP + H+ + (R)-Pantothenate + Diphosphate in the cytosol. pantothenate synthase (EC 6.3.2.1), encoded by g.208650.CDS.1784.
- ATP + (R)-Pantothenate → D-4-Phosphopantothenate + ADP + H+ in the cytosol. Pantothenate Kinase (EC 2.7.1.33), encoded by g.208650.CDS.406.
- D-4-Phosphopantothenate + ATP + L-cysteine → N-((R)-4-Phosphopantothenoyl)-L-cysteine + AMP + H+ + Diphosphate in the cytosol. Phosphopantothenate-Cysteine Ligase (EC 6.3.2.-, 6.3.2.5), encoded by g.208650.CDS.1976.
- N-((R)-4-Phosphopantothenoyl)-L-cysteine + H+ → CO2 + Pantetheine 4-phosphate in the cytosol. Phosphopantothenoylcysteine Decarboxylase (EC 4.1.1.36), encoded by g.208650.CDS.1976 and g.208650.CDS.1976.
- ATP + H+ + Pantetheine 4-phosphate → Dephospho-CoA + Diphosphate in the cytosol. Phosphopantetheine Adenylyltransferase (Ec 2.7.7.3), encoded by g.208650.CDS.2407.
- ATP + Dephospho-CoA → ADP + CoA + H+ in the cytosol. Dephospho Coenzyme A Kinase (EC 2.7.1.24), encoded by g.208650.CDS.274.
- D-4-Phosphopantothenate + CTP + L-cysteine → N-((R)-4-Phosphopantothenoyl)-L-cysteine + CMP + H+ + Diphosphate in the cytosol. (R)-4-Phosphopantothenate:L-Cysteine Ligase Ec:6.3.2.5, encoded by g.208650.CDS.1976.

Genes: g.208650.CDS.2401, g.208650.CDS.149, g.208650.CDS.1552, g.208650.CDS.274, g.208650.CDS.752, g.208650.CDS.1069, g.208650.CDS.1519, g.208650.CDS.1374, g.208650.CDS.1784, g.208650.CDS.406, g.208650.CDS.1976, g.208650.CDS.2407

Subsystem: CoA synthesis